One subsystem of Lactobacillus helveticus CNRZ32 (Tjmoutinho/Lactobacillus), a genome-scale metabolic model of Lactobacillus helveticus CNRZ32: 10 reactions and 10 genes.
The model file names no subsystems; reactions are grouped by the subsystem or pathway that their identifiers have in BiGG, VMH, KEGG or MetaCyc, so a group may be only a fragment of its pathway.

1. Nicotinamide amidohydrolase, EC 3.5.1.19, 3.5.1.4
   H2O + Nicotinamide -> NH3 + Niacin  (cytosol)
   Genes: 326425_._4_._peg_._1138

2. Nicotinate D-ribonucleotide:diphosphate phosphoribosyltransferase, EC 2.4.2.11
   PPi + Nicotinate ribonucleotide <-> PRPP + Niacin  (cytosol)
   Genes: 326425_._4_._peg_._1139 or 326425_._4_._peg_._685

3. Nicotinate-nucleotide:pyrophosphate phosphoribosyltransferase (carboxylating), EC 2.4.2.19
   H+ + PRPP + Quinolinate -> CO2 + PPi + Nicotinate ribonucleotide  (cytosol)
   Genes: 326425_._4_._peg_._2360

4. Nicotinate D-ribonucleotide phosphohydrolase, EC 3.1.3.5
   H2O + Nicotinate ribonucleotide -> Phosphate + Nicotinate D-ribonucleoside  (cytosol)
   Genes: 326425_._4_._peg_._1856 or 326425_._4_._peg_._1859

5. ATP:nicotinamide-nucleotide adenylyltransferase, EC 2.7.7.1, 2.7.7.18
   ATP + Nicotinate ribonucleotide <-> PPi + Deamido-NAD  (cytosol)
   Genes: 326425_._4_._peg_._1947 or 326425_._4_._peg_._1947

6. deamido-NAD+:ammonia ligase (AMP-forming), EC 6.3.1.5, 6.3.5.1
   ATP + NH3 + Deamido-NAD -> NAD + PPi + AMP + 2 H+  (cytosol)
   Genes: 326425_._4_._peg_._686

7. ATP:NAD+ 2'-phosphotransferase, EC 2.7.1.23
   ATP + NAD <-> NADP + ADP + H+  (cytosol)
   Genes: 326425_._4_._peg_._863

8. Nicotinamide ribonucleotide phosphohydrolase, EC 3.1.3.5
   H2O + Nicotinamide ribonucleotide -> Phosphate + N-Ribosylnicotinamide  (cytosol)
   Genes: 326425_._4_._peg_._1856 or 326425_._4_._peg_._1859

9. ATP:N-ribosylnicotinamide 5'-phosphotransferase, EC 2.7.1.22
   ATP + N-Ribosylnicotinamide <-> ADP + H+ + Nicotinamide ribonucleotide  (cytosol)
   Genes: 326425_._4_._peg_._1655

10. ATP:nicotinamide-nucleotide adenylyltransferase, EC 2.7.7.1, 2.7.7.18
   ATP + Nicotinamide ribonucleotide <-> NAD + PPi  (cytosol)
   Genes: 326425_._4_._peg_._1947

Subsystem: Nicotinate and nicotinamide metabolism